One subsystem of AGORA2 Ruminococcaceae nov ERR1022299, a genome-scale metabolic model of Ruminococcaceae nov ERR1022299, version 2.01: 5 reactions and 4 genes.

- Coproporphyrinogen III + 2 H+ + O2 => 2 CO2 + 2 H2O + Protoporphyrinogen IX in the cytosol. Coproporphyrinogen Oxidase (O2 Required) (EC 1.3.3.3), encoded by ERR1022299.contigs.RAST.CDS.2540. Rhea 18260; KEGG R03220; MetaNetX MNXR96880.
- L-Glutamate 1-semialdehyde <=> 5-Amino-4-oxopentanoate in the cytosol. glutamate-1-semialdehyde aminotransferase (EC 5.4.3.8), encoded by ERR1022299.contigs.RAST.CDS.1808. MetaNetX MNXR2422.
- 2 5-Amino-4-oxopentanoate => 2 H2O + H+ + Porphobilinogen in the cytosol. Porphobilinogen Synthase (EC 4.2.1.24), encoded by ERR1022299.contigs.RAST.CDS.1807. Rhea 24067; KEGG R00036; MetaNetX MNXR103095.
- H2O + 4 Porphobilinogen => Hydroxymethylbilane + 4 Ammonium in the cytosol. Hydroxymethylbilane Synthase (EC 2.5.1.61, 4.3.1.8), encoded by ERR1022299.contigs.RAST.CDS.1805. Rhea 13188; KEGG R00084; MetaNetX MNXR100658.
- Hydroxymethylbilane => H2O + Uroporphyrinogen III in the cytosol. Uroporphyrinogen-Iii Synthase (EC 4.2.1.75), no gene assigned. KEGG R03165; MetaNetX MNXR105139.

Subsystem: Heme synthesis